Staphylococcus aureus RF122 SEED model (ModelSEED/ProjectNotebooks): Reactions with no subsystem (part 5 of 5)
Organism: Staphylococcus aureus RF122
574 reactions and 351 genes.

- (S)-3-Hydroxydodecanoyl-CoA <-> H2O + (2E)-Dodecenoyl-CoA in the cytosol. (S)-3-Hydroxydodecanoyl-CoA hydro-lyase (EC 4.2.1.17), encoded by peg.391.
- NADH + H+ + (2E)-Dodecenoyl-CoA -> NAD + Lauroyl-CoA in the cytosol. acyl-CoA dehydrogenase (dodecanoyl-CoA) (EC 1.3.99.3), encoded by (peg.233) or (peg.2110).
- H2O [cytosol] + ATP [cytosol] + Vitamin B12r [extracellular] -> ADP [cytosol] + Phosphate [cytosol] + H+ [cytosol] + Vitamin B12r [cytosol]. Cobalamin uptake in via ABC transport (EC 3.6.3.33), encoded by peg.595.
- (S)-Hydroxyoctanoyl-CoA <-> H2O + (2E)-Octenoyl-CoA in the cytosol. (S)-Hydroxyoctanoyl-CoA hydro-lyase (EC 4.2.1.17), encoded by peg.391.
- NADH + H+ + (2E)-Octenoyl-CoA -> NAD + Octanoyl-CoA in the cytosol. acyl-CoA dehydrogenase (octanoyl-CoA) (EC 1.3.99.3), encoded by (peg.233) or (peg.2110).
- O2 + S-Dihydroorotate -> H2O2 + Orotate in the cytosol. (S)-Dihydroorotate:oxygen oxidoreductase (EC 1.3.3.1), encoded by peg.2393.
- PRPP + Orotate -> PPi + Orotidylic acid in the cytosol. Orotidine-5'-phosphate:pyrophosphate phosphoribosyltransferase (EC 2.4.2.10), encoded by peg.1327.
- H+ + Orotidylic acid -> CO2 + UMP in the cytosol. Orotidine-5'-phosphate carboxy-lyase (EC 4.1.1.23), encoded by peg.1326.
- NAD + (S)-3-Hydroxytetradecanoyl-CoA <-> NADH + H+ + 3-Oxotetradecanoyl-CoA in the cytosol. (S)-3-Hydroxytetradecanoyl-CoA:NAD+ oxidoreductase (EC 1.1.1.35), encoded by (peg.2165) or (peg.391).
- H2O [cytosol] + ATP [cytosol] + ala-L-Thr-L [extracellular] -> ADP [cytosol] + Phosphate [cytosol] + H+ [cytosol] + ala-L-Thr-L [cytosol]. Dipeptide transport via ABC system (ala-thr) (EC 3.A.1.5.-), encoded by peg.262.
- H2O + H+ + L-2-Lysophosphatidylethanolamine -> Glycerophosphoethanolamine + ocdca_C18H35O2 in the cytosol. Lysophospholipase L1 (2-acylglycerophosphoethanolamine, n-C18:0) (periplasm) (EC 3.1.1.5), encoded by (peg.539) or (peg.1484).
- H2O [cytosol] + ATP [cytosol] + D-Methionine [extracellular] -> ADP [cytosol] + Phosphate [cytosol] + H+ [cytosol] + D-Methionine [cytosol]. D-Methionine-ABC transport (EC 7.4.2.j), encoded by (peg.60 and peg.61 and peg.62 and peg.2271 and peg.869 and peg.870) or (peg.869 and peg.870 and peg.871 and peg.2271 and peg.869 and peg.870) or (peg.60 and peg.61 and peg.62 and peg.869 and peg.869 and peg.870) or (peg.869 and peg.870 and peg.871 and peg.869 and peg.869 and peg.870) or (peg.60 and peg.61 and peg.62 and peg.60 and peg.869 and peg.870) or (peg.869 and peg.870 and peg.871 and peg.60 and peg.869 and peg.870) or (peg.60 and peg.61 and peg.62 and peg.2271 and peg.60 and peg.61) or (peg.869 and peg.870 and peg.871 and peg.2271 and peg.60 and peg.61) or (peg.60 and peg.61 and peg.62 and peg.869 and peg.60 and peg.61) or (peg.869 and peg.870 and peg.871 and peg.869 and peg.60 and peg.61) or (peg.60 and peg.61 and peg.62 and peg.60 and peg.60 and peg.61) or (peg.869 and peg.870 and peg.871 and peg.60 and peg.60 and peg.61).
- H2O [cytosol] + ATP [cytosol] + Cu2+ [cytosol] -> ADP [cytosol] + Phosphate [cytosol] + Cu2+ [extracellular] + H+ [cytosol]. Copper export via ATPase (EC 3.6.3.-, 3.6.3.4, 3.A.3.-.-), encoded by peg.2361.
- H2O [cytosol] + ATP [cytosol] + gly-pro-L [extracellular] -> ADP [cytosol] + Phosphate [cytosol] + H+ [cytosol] + gly-pro-L [cytosol]. Dipeptide transport via ABC system (gly-pro-L) (EC 3.A.1.5.-), encoded by peg.262.
- 24 UDP-glucose + Isohexadecanoyllipoteichoic acid (n=24), linked, unsubstituted <-> 24 UDP + Isohexadecanoyllipoteichoic acid (n=24), linked, glucose substituted in the cytosol. isohexadecanoyl-lipoteichoic acid synthesis (n=24), linked, glucose substituted (EC 2.4.1.52), encoded by (peg.1020) or (peg.13).
- H2O + Nicotinate ribonucleotide -> Phosphate + H+ + Nicotinate D-ribonucleoside in the cytosol. Nicotinate D-ribonucleotide phosphohydrolase (EC 3.1.3.5), encoded by (peg.153) or (peg.890).
- UDP-glucose + 1,2-Dianteisoheptadecanoyl-sn-glycerol <-> UDP + Monoglucosyl-1,2 dianteisoheptadecanoylglycerol in the cytosol. anteisoheptadecanoyl-UDP-glucosyltransferase (monoglucosyl), encoded by peg.1003.
- UDP-glucose + Monoglucosyl-1,2 dianteisoheptadecanoylglycerol <-> UDP + Diglucosyl-1,2 dianteisoheptadecanoylglycerol in the cytosol. anteisoheptadecanoyl-UDP-glucosyltransferase (diglucosyl), encoded by peg.1003.
- 24 CDPglycerol + Diglucosyl-1,2 dianteisoheptadecanoylglycerol <-> 24 CMP + Anteisoheptadecanoyllipoteichoic acid (n=24), linked, unsubstituted in the cytosol. anteisoheptadecanoyl-lipoteichoic acid synthesis (n=24), linked, unsubstituted (EC 2.7.8.12), encoded by INITIAL GAP FILLING.
- 24 UDP-glucose + Anteisoheptadecanoyllipoteichoic acid (n=24), linked, unsubstituted <-> 24 UDP + Anteisoheptadecanoyllipoteichoic acid (n=24), linked, glucose substituted in the cytosol. anteisoheptadecanoyl-lipoteichoic acid synthesis (n=24), linked, glucose substituted (EC 2.4.1.52), encoded by (peg.1020) or (peg.13).
- 24 UDP-N-acetylglucosamine + Anteisoheptadecanoyllipoteichoic acid (n=24), linked, unsubstituted <-> 24 UDP + Anteisoheptadecanoyllipoteichoic acid (n=24), linked, N-acetyl-D-glucosamine in the cytosol. anteisoheptadecanoyl-lipoteichoic acid synthesis (n=24), linked, N-acetylglucosamine substituted (EC 2.7.8.-), encoded by peg.778.
- H2O + Nicotinamide ribonucleotide -> Phosphate + H+ + N-Ribosylnicotinamide in the cytosol. Nicotinamide ribonucleotide phosphohydrolase (EC 3.1.3.5), encoded by (peg.153) or (peg.890).
- H2O + PPi -> 2 Phosphate + 2 H+ in the cytosol. Pyrophosphate phosphohydrolase (EC 3.6.1.1), encoded by peg.1798.
- 24 UDP-N-acetylglucosamine + Isopentadecanoyllipoteichoic acid (n=24), linked, unsubstituted <-> 24 UDP + Isopentadecanoyllipoteichoic acid (n=24), linked, N-acetyl-D-glucosamine in the cytosol. isopentadecanoyl-lipoteichoic acid synthesis (n=24), linked, N-acetylglucosamine substituted (EC 2.7.8.-), encoded by peg.778.
- Phosphate [cytosol] + H+ [cytosol] -> Phosphate [extracellular] + H+ [extracellular]. PIt6 (EC 2.A.20.-.-), encoded by peg.645.
- 24 UDP-glucose + Isotetradecanoyllipoteichoic acid (n=24), linked, unsubstituted <-> 24 UDP + Isotetradecanoyllipoteichoic acid (n=24), linked, glucose substituted in the cytosol. isotetradecanoyl-lipoteichoic acid synthesis (n=24), linked, glucose substituted (EC 2.4.1.52), encoded by (peg.1020) or (peg.13).
- Succinylbenzoyl-CoA -> CoA + 1-4-Dihydroxy-2-naphthoate in the cytosol. O-Succinylbenzoyl-CoA 1,4-dihydroxy-2-naphthoate-lyase (EC 4.1.3.36), encoded by peg.1031.
- H+ + 2-Amino-3-oxo-4-phosphonooxybutyrate -> CO2 + 3-Amino-2-oxopropyl phosphate in the cytosol. rxn05116, spontaneous (no gene).
- NADH + O2 + 2 H+ + m-Cresotic acid -> H2O + NAD + CO2 + 4-Methylcatechol in the cytosol. salicylate,NADH:oxygen oxidoreductase (EC 1.14.13.1), encoded by peg.2119.
- H2O [cytosol] + ATP [cytosol] + Ala-Gln [extracellular] -> ADP [cytosol] + Phosphate [cytosol] + H+ [cytosol] + Ala-Gln [cytosol]. Dipeptide transport via ABC system (ala-gln) (EC 3.6.3.23, 3.A.1.5.-), encoded by peg.262.
- H+ [extracellular] + GLCN [extracellular] <-> H+ [cytosol] + GLCN [cytosol]. D-gluconate transport via proton symport, encoded by peg.2308.
- H+ [extracellular] + Riboflavin [extracellular] <-> H+ [cytosol] + Riboflavin [cytosol]. riboflavin transport in/out via proton symport, encoded by peg.1116.
- H2O + Acrylamide -> NH3 + Acrylate in the cytosol. AMID5 (EC 3.5.1.4), encoded by peg.1861.
- H+ [extracellular] + L-Leucine [extracellular] <-> H+ [cytosol] + L-Leucine [cytosol]. Branched chain amino acid:H+ symporter (Leucine), encoded by (peg.825) or (peg.489) or (peg.243).
- H+ + Indolepyruvate -> CO2 + Indoleacetaldehyde in the cytosol. Indol-3-yl-pyruvate carboxy-lyase (EC 4.1.1.43), encoded by peg.245.
- H2O [cytosol] + ATP [cytosol] + D-Ribose [cytosol] -> ADP [cytosol] + Phosphate [cytosol] + H+ [cytosol] + D-Ribose [extracellular]. D-ribose transport out via ABC system (EC 3.A.1.2.-), encoded by peg.456.
- H2O [cytosol] + ATP [cytosol] + D-Ribose [extracellular] -> ADP [cytosol] + Phosphate [cytosol] + H+ [cytosol] + D-Ribose [cytosol]. D-Ribose ABC transport (EC 3.6.3.17), encoded by peg.456.